One subsystem of AGORA2 Enterococcus faecium EnGen0377, a genome-scale metabolic model of Enterococcus faecium EnGen0377, version 2.01: 8 reactions and 14 genes.

1. 2-Hydroxybutyrate:NAD+ Oxidoreductase, EC 1.1.1.27
   2-Hydroxybutyrate + NAD+ <-> 2-Oxobutanoate + H+ + NADH  (cytosol)
   Genes: E6A31_RS06465 [WP_002289717.1] or E6A31_RS12500 [WP_002287399.1] or I577_RS09580 or I577_RS12300

2. 2-Oxobutanoate formate lyase, EC 2.3.1.54
   2-Oxobutanoate + CoA -> Formate + Propanoyl-CoA  (cytosol)
   Genes: I577_RS11180

3. Phosphate acetyltransferase, EC 2.3.1.8
   phosphate + Propanoyl-CoA -> CoA + Propanoyl phosphate  (cytosol)
   Genes: pta [WP_002287068.1] or I577_RS05150

4. Propionate kinase, EC 2.7.2.1
   ADP + Propanoyl phosphate <-> ATP + Propionate  (cytosol)
   Genes: E6A31_RS11830 [WP_002286171.1] or I577_RS18290

5. S 2 Methyl 3 oxopropanoyl CoA pyruvate carboxyltransferase
   (S)-methylmalonyl-CoA(5-) + Pyruvate <-> Oxaloacetate + Propanoyl-CoA  (cytosol)
   Genes: I577_RS12185 or E6A31_RS06345 [WP_002288872.1]

6. Malonyl CoA pyruvate carboxytransferase
   Malonyl-CoA + Pyruvate <-> Acetyl-CoA + Oxaloacetate  (cytosol)
   Genes: I577_RS12185 or E6A31_RS06345 [WP_002288872.1]

7. ATP:branched-chain-fatty-acid 1-phosphotransferase
   ATP + H+ + Isobutyrate, 2-Methylpropanoate <-> 2-Methylpropanoyl phosphate + ADP  (cytosol)
   Genes: WP_002286872.1

8. 3-Oxopropanoate:NADP+ oxidoreductase (decarboxylating, CoA-acetylating)
   CoA + 3-oxopropanoate + NADP+ <-> H+ + Malonyl-CoA + NADPH  (cytosol)
   Genes: I577_RS06025 or E6A31_RS02070 [WP_002286873.1]

Genes: E6A31_RS06465, E6A31_RS12500, I577_RS09580, I577_RS12300, WP_002286872.1, I577_RS12185, E6A31_RS06345, I577_RS06025, E6A31_RS02070, I577_RS11180, E6A31_RS11830, I577_RS18290, pta, I577_RS05150

Subsystem: Propanoate metabolism